Anaplerotic Reactions in Achromobacter xylosoxidans
Subsystem of Achromobacter xylosoxidans NJ7201_G1323 (cristalzucsd/Achromobacter_xylosoxidans), a genome-scale metabolic model of Achromobacter xylosoxidans. It holds 8 reactions and 10 genes.
The model file names no subsystems; reactions are grouped by the subsystem or pathway that their identifiers have in BiGG, VMH, KEGG or MetaCyc, so a group may be only a fragment of its pathway.

1. Isocitrate lyase, EC 4.1.3.1
   Isocitrate => Glyoxylate + Succinate  (cytoplasm)
   Genes: fig|85698.285.peg.3880
   Rhea 13248, 13245; KEGG R00479; MetaNetX MNXR100789

2. Malate synthase, EC 2.3.3.9
   Acetyl-CoA + Glyoxylate + H2O => H+ + L-Malate + CoA  (cytoplasm)
   Genes: fig|85698.285.peg.144
   Rhea 18181, 18182; KEGG R00472; MetaNetX MNXR101347

3. Malic enzyme (NAD), EC 1.1.1.38, 1.1.1.39
   NAD+ + L-Malate => Pyruvate + NADH + CO2  (cytoplasm)
   Genes: fig|85698.285.peg.4674 or fig|85698.285.peg.3186
   Rhea 12655, 12654; KEGG R00214; MetaNetX MNXR101446

4. Malic enzyme (NADP), EC 1.1.1.40
   L-Malate + NADP+ => NADPH + Pyruvate + CO2  (cytoplasm)
   Genes: fig|85698.285.peg.4663
   Rhea 18255, 18256; KEGG R00216; MetaNetX MNXR101443

5. Inorganic triphosphatase, EC 3.6.1.25
   Inorganic triphosphate + H2O => H+ + Phosphate + Diphosphate  (cytoplasm)
   Genes: fig|85698.285.peg.1409 or fig|85698.285.peg.2640
   Rhea 14158, 14160; KEGG R00138; MetaNetX MNXR103069

6. Inorganic diphosphatase, EC 3.6.1.1
   Diphosphate + H2O => H+ + 2 Phosphate  (cytoplasm)
   Genes: fig|85698.285.peg.4447
   Rhea 24577, 24576; KEGG R00004; MetaNetX MNXR100808

7. Phosphoenolpyruvate carboxykinase, EC 4.1.1.49
   ATP + Oxaloacetate => Phosphoenolpyruvate + ADP + CO2  (cytoplasm)
   Genes: fig|85698.285.peg.1951
   Rhea 18620, 18618; KEGG R00341; MetaNetX MNXR103099

8. Phosphoenolpyruvate carboxylase, EC 4.1.1.31
   Phosphoenolpyruvate + H2O + CO2 => H+ + Phosphate + Oxaloacetate  (cytoplasm)
   Genes: fig|85698.285.peg.436
   Rhea 23073, 23072; KEGG R00345; MetaNetX MNXR103096